One subsystem of AGORA2 Mycobacterium abscessus 4S 0206, a genome-scale metabolic model of Mycobacterium abscessus 4S 0206, version 2.01: 144 reactions and 27 genes.
Reactions are grouped by the subsystem they have in other AGORA2 strains.

1. 1-tetradecanoyl-sn-glycerol 3-phosphate O-acyltransferase (n-C12:0), EC 2.3.1.51
   1-acyl-sn-glycerol 3-phosphate(2-) + Dodecanoyl-ACP (n-C12:0ACP) => acyl carrier protein + 1,2-didodecanoyl-sn-glycerol 3-phosphate  (cytoplasm)
   Genes: HJ80_RS17530 or HJ80_RS08045 or HJ80_RS14520 or HJ80_RS16545 or HJ80_RS14515

2. 2-methylbutanoyl-CoA[acyl-carrier-protein] transferase, EC 2.3.1.180
   2-methylbutanoyl-CoA(4-) + acyl carrier protein <=> 2-methylbutanoyl-ACP,2-methylbutyryl-ACP + CoA  (cytoplasm)
   Genes: HJ80_RS15235 or HJ80_RS17290 or HJ80_RS18060 or HJ80_RS15240 or HJ80_RS09130 or HJ80_RS17165 or HJ80_RS16725

3. 14-methyl-hexa-decanoyl-ACP[acyl-carrier-protein] transferase, EC 2.3.1.180
   14-methyl-hexa-decanoyl-ACP + CoA <=> acyl carrier protein + fa12coa,Anteiso-C17:0 CoA Anteisoheptadecanoyl-CoA  (cytoplasm)
   Genes: HJ80_RS15235 or HJ80_RS17290 or HJ80_RS15240 or HJ80_RS18060 or HJ80_RS09130 or HJ80_RS17165 or HJ80_RS16725

4. 12-methyl-tetra-decanoyl-ACP[acyl-carrier-protein] transferase, EC 2.3.1.180
   12-methyl-tetra-decanoyl-ACP + CoA <=> acyl carrier protein + fa4coa,Anteiso-C15:0 CoA Anteisopentadecanoyl-CoA  (cytoplasm)
   Genes: HJ80_RS17290 or HJ80_RS15235 or HJ80_RS17165 or HJ80_RS09130 or HJ80_RS18060 or HJ80_RS15240 or HJ80_RS16725

5. 2-methylpropionyl-CoA[acyl-carrier-protein] transferase, EC 2.3.1.180
   acyl carrier protein + isobutyryl-CoA(4-) <=> 2-methylpropionyl-ACP,isobutyryl-ACP + CoA  (cytoplasm)
   Genes: HJ80_RS16725 or HJ80_RS15240 or HJ80_RS18060 or HJ80_RS09130 or HJ80_RS17165 or HJ80_RS15235 or HJ80_RS17290

6. 14-methyl-pentadecanoyl-ACP[acyl-carrier-protein] transferase, EC 2.3.1.180
   14-methyl-pentadecanoyl-ACP + CoA <=> acyl carrier protein + fa6coa,Iso-C16:0 CoA Isohexadecanoyl-CoA  (cytoplasm)
   Genes: HJ80_RS16725 or HJ80_RS18060 or HJ80_RS15240 or HJ80_RS09130 or HJ80_RS17165 or HJ80_RS15235 or HJ80_RS17290

7. 15-methyl-hexa-decanoyl-ACP[acyl-carrier-protein] transferase, EC 2.3.1.180
   15-methyl-hexa-decanoyl-ACP + CoA <=> acyl carrier protein + fa11coa, Iso-C17:0 CoA Isoheptadecanoyl-CoA  (cytoplasm)
   Genes: HJ80_RS16725 or HJ80_RS15240 or HJ80_RS18060 or HJ80_RS09130 or HJ80_RS17165 or HJ80_RS15235 or HJ80_RS17290

8. 13-methyl-tetra-decanoyl-ACP[acyl-carrier-protein] transferase, EC 2.3.1.180
   13-methyl-tetra-decanoyl-ACP + CoA <=> acyl carrier protein + fa3coa,Iso-C15:0 CoA Isopentadecanoyl-CoA  (cytoplasm)
   Genes: HJ80_RS09130 or HJ80_RS17165 or HJ80_RS15240 or HJ80_RS18060 or HJ80_RS16725 or HJ80_RS17290 or HJ80_RS15235

9. 12-methyl-tridecanoyl-ACP[acyl-carrier-protein] transferase, EC 2.3.1.180
   12-methyl-tridecanoyl-ACP + CoA <=> acyl carrier protein + fa1coa,Iso-C14:0 CoA Isotetradecanoyl-CoA  (cytoplasm)
   Genes: HJ80_RS17290 or HJ80_RS15235 or HJ80_RS17165 or HJ80_RS09130 or HJ80_RS15240 or HJ80_RS18060 or HJ80_RS16725

10. 3-methylbutanoyl-CoA[acyl-carrier-protein] transferase, EC 2.3.1.180
   acyl carrier protein + Isovaleryl-CoA <=> 3-methylbutanoyl-ACP,isovaleryl-ACP + CoA  (cytoplasm)
   Genes: HJ80_RS15240 or HJ80_RS18060 or HJ80_RS17165 or HJ80_RS09130 or HJ80_RS16725 or HJ80_RS15235 or HJ80_RS17290

11. hexadecanoyl-ACP[acyl-carrier-protein] transferase, EC 2.3.1.180
   CoA + Palmitoyl-ACP (n-C16:0ACP) <=> acyl carrier protein + Palmitoyl-CoA (n-C16:0CoA)  (cytoplasm)
   Genes: HJ80_RS17290 or HJ80_RS15235 or HJ80_RS16725 or HJ80_RS09130 or HJ80_RS17165 or HJ80_RS18060 or HJ80_RS15240

12. stearyl-ACP[acyl-carrier-protein] transferase, EC 2.3.1.180
   CoA + Octadecanoyl-ACP (n-C18:0ACP) <=> acyl carrier protein + Stearoyl-CoA (n-C18:0CoA)  (cytoplasm)
   Genes: HJ80_RS16725 or HJ80_RS17165 or HJ80_RS09130 or HJ80_RS15240 or HJ80_RS18060 or HJ80_RS17290 or HJ80_RS15235

13. tetradecanoyl-ACP[acyl-carrier-protein] transferase, EC 2.3.1.180
   CoA + Myristoyl-ACP (n-C14:0ACP) <=> acyl carrier protein + Tetradecanoyl-CoA (n-C14:0CoA)  (cytoplasm)
   Genes: HJ80_RS18060 or HJ80_RS15240 or HJ80_RS09130 or HJ80_RS17165 or HJ80_RS16725 or HJ80_RS15235 or HJ80_RS17290

14. myristoyl-1-acylglycerol-3-phosphate O-acyltransferase, EC 2.3.1.51
   1-tetradecanoyl-sn-glycerol 3-phosphate + Tetradecanoyl-CoA (n-C14:0CoA) => CoA + 1,2-ditetradecanoyl-sn-glycerol 3-phosphate  (cytoplasm)
   Genes: HJ80_RS14520 or HJ80_RS14515 or HJ80_RS16545 or HJ80_RS08045 or HJ80_RS17530

15. CDP-diacylglycerol synthetase (n-C14:0), EC 2.7.7.41
   CTP + H+ + 1,2-ditetradecanoyl-sn-glycerol 3-phosphate => CDP-1,2-ditetradecanoylglycerol + Diphosphate  (cytoplasm)
   Genes: HJ80_RS08950

16. Phosphatidylglycerol synthase (n-C14:0), EC 2.7.8.5
   CDP-1,2-ditetradecanoylglycerol + Glycerol 3-phosphate => CMP + H+ + Phosphatidylglycerophosphate (ditetradecanoyl, n-C14:0)  (cytoplasm)
   Genes: HJ80_RS10305 or HJ80_RS15915 or HJ80_RS09505

17. Phosphatidylserine syntase (n-C14:0), EC 2.7.8.8
   CDP-1,2-ditetradecanoylglycerol + L-serine => CMP + H+ + phosphatidylserine (ditetradecanoyl, n-C14:0)  (cytoplasm)
   Genes: HJ80_RS12490

18. Phosphatidylserine decarboxylase (n-C14:0), EC 4.1.1.65
   H+ + phosphatidylserine (ditetradecanoyl, n-C14:0) => CO2 + phosphatidylethanolamine (ditetradecanoyl, n-C14:0)  (cytoplasm)
   Genes: HJ80_RS0123325

19. stearoyl-1-acylglycerol-3-phosphate O-acyltransferase, EC 2.3.1.51
   1-octadecanoyl-sn-glycerol 3-phosphate + Stearoyl-CoA (n-C18:0CoA) => CoA + 1,2-dioctadecanoyl-sn-glycerol 3-phosphate  (cytoplasm)
   Genes: HJ80_RS14520 or HJ80_RS16545 or HJ80_RS14515 or HJ80_RS17530 or HJ80_RS08045

20. CDP-diacylglycerol synthetase (n-C18:0), EC 2.7.7.41
   CTP + H+ + 1,2-dioctadecanoyl-sn-glycerol 3-phosphate => CDP-1,2-dioctadecanoylglycerol + Diphosphate  (cytoplasm)
   Genes: HJ80_RS08950

21. Phosphatidylglycerol synthase (n-C18:0), EC 2.7.8.5
   CDP-1,2-dioctadecanoylglycerol + Glycerol 3-phosphate => CMP + H+ + Phosphatidylglycerophosphate (dioctadecanoyl, n-C18:0)  (cytoplasm)
   Genes: HJ80_RS10305 or HJ80_RS15915 or HJ80_RS09505

22. phosphatidylglycerol phosphate phosphatase (n-C18:0), EC 3.1.3.27
   H2O + Phosphatidylglycerophosphate (dioctadecanoyl, n-C18:0) => Phosphatidylglycerol (dioctadecanoyl, n-C18:0) + phosphate  (cytoplasm)

23. stearoyl-cardiolipin synthase, EC 2.7.8.-
   2 Phosphatidylglycerol (dioctadecanoyl, n-C18:0) <=> cardiolipin (tetraoctadecanoyl, n-C18:0) + Glycerol  (cytoplasm)

24. anteisoheptadecanoyl-cardiolipin synthase, EC 2.7.8.-
   2 Phosphatidylglycerol (14-methyl-hexadecanoyl, anteiso-C17) <=> cardiolipin (14-methyl-hexadecanoyl, anteiso-C17) + Glycerol  (cytoplasm)

25. isoheptadecanoyl-cardiolipin synthase, EC 2.7.8.-
   2 Phosphatidylglycerol (15-methyl-hexadecanoyl, iso-C17) <=> cardiolipin (15-methyl-hexadecanoyl, iso-C17) + Glycerol  (cytoplasm)

26. Glycerol Kinase, EC 2.7.1.30
   ATP + Glycerol => ADP + Glycerol 3-phosphate + H+  (cytoplasm)
   Genes: HJ80_RS13590

27. anteisoheptadecanoyl-glycerol-3-phosphate O-acyltransferase, EC 2.3.1.15
   fa12coa,Anteiso-C17:0 CoA Anteisoheptadecanoyl-CoA + Glycerol 3-phosphate => 1-anteisoheptadecanoyl-sn-glycerol 3-phosphate (14-methyl-hexadecanoyl, anteiso-C17) + CoA  (cytoplasm)

28. anteisoheptadecanoyl-1-acylglycerol-3-phosphate O-acyltransferase, EC 2.3.1.51
   1-anteisoheptadecanoyl-sn-glycerol 3-phosphate (14-methyl-hexadecanoyl, anteiso-C17) + fa12coa,Anteiso-C17:0 CoA Anteisoheptadecanoyl-CoA => CoA + 1,2-dianteisoheptadecanoyl-sn-glycerol 3-phosphate (14-methyl-hexadecanoyl, anteiso-C17)  (cytoplasm)
   Genes: HJ80_RS16545 or HJ80_RS14515 or HJ80_RS14520 or HJ80_RS17530 or HJ80_RS08045

29. anteisoheptadecanoyl-phosphatidate cytidylyltransferase, EC 2.7.7.41
   CTP + H+ + 1,2-dianteisoheptadecanoyl-sn-glycerol 3-phosphate (14-methyl-hexadecanoyl, anteiso-C17) => CDP-1,2-dianteisoheptadecanoylglycerol (14-methyl-hexadecanoyl, anteiso-C17) + Diphosphate  (cytoplasm)
   Genes: HJ80_RS08950

30. anteisoheptadecanoyl-CDPdiacylglycerolsn-glycerol-3-phosphate 3-phosphatidyltransferase, EC 2.7.8.5
   CDP-1,2-dianteisoheptadecanoylglycerol (14-methyl-hexadecanoyl, anteiso-C17) + Glycerol 3-phosphate => CMP + H+ + Phosphatidylglycerophosphate (14-methyl-hexadecanoyl, anteiso-C17)  (cytoplasm)
   Genes: HJ80_RS15915 or HJ80_RS09505 or HJ80_RS10305

31. anteisoheptadecanoyl-Phosphatidylglycerophosphate phosphohydrolase, EC 3.1.3.27
   H2O + Phosphatidylglycerophosphate (14-methyl-hexadecanoyl, anteiso-C17) => Phosphatidylglycerol (14-methyl-hexadecanoyl, anteiso-C17) + phosphate  (cytoplasm)

32. anteisoheptadecanoyl-CDPdiacylglycerol-serine O-phosphatidyltransferase, EC 2.7.8.8
   CDP-1,2-dianteisoheptadecanoylglycerol (14-methyl-hexadecanoyl, anteiso-C17) + L-serine => CMP + H+ + Phosphatidylserine (14-methyl-hexadecanoyl, anteiso-C17)  (cytoplasm)
   Genes: HJ80_RS12490

33. anteisoheptadecanoyl-phosphatidylserine decarboxylase, EC 4.1.1.65
   H+ + Phosphatidylserine (14-methyl-hexadecanoyl, anteiso-C17) => CO2 + Phosphatidylethanolamine (14-methyl-hexadecanoyl, anteiso-C17)  (cytoplasm)
   Genes: HJ80_RS0123325

34. anteisoheptadecanoyl-phosphatidic acid phosphatase, EC 3.1.3.4
   H2O + 1,2-dianteisoheptadecanoyl-sn-glycerol 3-phosphate (14-methyl-hexadecanoyl, anteiso-C17) => 1,2-Dianteisoheptadecanoyl-sn-glycerol + phosphate  (cytoplasm)

35. anteisoheptadecanoyl-UDP-glucosyltransferase (monoglucosyl)
   1,2-Dianteisoheptadecanoyl-sn-glycerol + UDPglucose <=> H+ + Monoglucosyl-1,2 dianteisoheptadecanoylglycerol + UDP  (cytoplasm)

36. anteisoheptadecanoyl-UDP-glucosyltransferase (diglucosyl)
   Monoglucosyl-1,2 dianteisoheptadecanoylglycerol + UDPglucose <=> Diglucosyl-1,2 dianteisoheptadecanoylglycerol + H+ + UDP  (cytoplasm)

37. isoheptadecanoyl-glycerol-3-phosphate O-acyltransferase, EC 2.3.1.15
   Glycerol 3-phosphate + fa11coa, Iso-C17:0 CoA Isoheptadecanoyl-CoA => 1-isoheptadecanoyl-sn-glycerol 3-phosphate (15-methyl-hexadecanoyl, iso-C17) + CoA  (cytoplasm)

38. isoheptadecanoyl-1-acylglycerol-3-phosphate O-acyltransferase, EC 2.3.1.51
   1-isoheptadecanoyl-sn-glycerol 3-phosphate (15-methyl-hexadecanoyl, iso-C17) + fa11coa, Iso-C17:0 CoA Isoheptadecanoyl-CoA => CoA + 1,2-diisoheptadecanoyl-sn-glycerol 3-phosphate (15-methyl-hexadecanoyl, iso-C17)  (cytoplasm)
   Genes: HJ80_RS14520 or HJ80_RS16545 or HJ80_RS14515 or HJ80_RS17530 or HJ80_RS08045

39. isoheptadecanoyl-phosphatidate cytidylyltransferase, EC 2.7.7.41
   CTP + H+ + 1,2-diisoheptadecanoyl-sn-glycerol 3-phosphate (15-methyl-hexadecanoyl, iso-C17) => CDP-1,2-diisoheptadecanoylglycerol (15-methyl-hexadecanoyl, iso-C17) + Diphosphate  (cytoplasm)
   Genes: HJ80_RS08950

40. isoheptadecanoyl-CDPdiacylglycerolsn-glycerol-3-phosphate 3-phosphatidyltransferase, EC 2.7.8.5
   CDP-1,2-diisoheptadecanoylglycerol (15-methyl-hexadecanoyl, iso-C17) + Glycerol 3-phosphate => CMP + H+ + Phosphatidylglycerophosphate (15-methyl-hexadecanoyl, iso-C17)  (cytoplasm)
   Genes: HJ80_RS15915 or HJ80_RS09505 or HJ80_RS10305

41. isoheptadecanoyl-Phosphatidylglycerophosphate phosphohydrolase, EC 3.1.3.27
   H2O + Phosphatidylglycerophosphate (15-methyl-hexadecanoyl, iso-C17) => Phosphatidylglycerol (15-methyl-hexadecanoyl, iso-C17) + phosphate  (cytoplasm)

42. isoheptadecanoyl-CDPdiacylglycerol-serine O-phosphatidyltransferase, EC 2.7.8.8
   CDP-1,2-diisoheptadecanoylglycerol (15-methyl-hexadecanoyl, iso-C17) + L-serine => CMP + H+ + Phosphatidylserine (15-methyl-hexadecanoyl, iso-C17)  (cytoplasm)
   Genes: HJ80_RS12490

43. isoheptadecanoyl-phosphatidylserine decarboxylase, EC 4.1.1.65
   H+ + Phosphatidylserine (15-methyl-hexadecanoyl, iso-C17) => CO2 + Phosphatidylethanolamine (15-methyl-hexadecanoyl, iso-C17)  (cytoplasm)
   Genes: HJ80_RS0123325

44. isoheptadecanoyl-phosphatidic acid phosphatase, EC 3.1.3.4
   H2O + 1,2-diisoheptadecanoyl-sn-glycerol 3-phosphate (15-methyl-hexadecanoyl, iso-C17) => 1,2-Diisoheptadecanoyl-sn-glycerol + phosphate  (cytoplasm)

45. glycerol-3-phosphate cytidylyltransferase, EC 2.7.7.39
   CTP + Glycerol 3-phosphate + H+ => CDPglycerol + Diphosphate  (cytoplasm)

46. Glycerol-3-Phosphate Dehydrogenase (NAD), EC 1.1.1.94
   Glycerol 3-phosphate + NAD+ <=> Dihydroxyacetone phosphate + H+ + NADH  (cytoplasm)
   Genes: HJ80_RS08395 or HJ80_RS05080

47. Alkaline Phosphatase, EC 3.1.3.1
   Dihydroxyacetone phosphate + H2O => glycerone + phosphate  (cytoplasm)
   Genes: HJ80_RS14905

48. glycerol-3-phosphate dehydrogenase (NADP), EC 1.1.1.94
   Glycerol 3-phosphate + NADP+ => Dihydroxyacetone phosphate + H+ + NADPH  (cytoplasm)
   Genes: HJ80_RS08395 or HJ80_RS05080

49. Phosphatidylglycerol synthase (n-C12:0), EC 2.7.8.5
   CDP-1,2-didodecanoylglycerol + Glycerol 3-phosphate => CMP + H+ + Phosphatidylglycerophosphate (didodecanoyl, n-C12:0)  (cytoplasm)
   Genes: HJ80_RS10305 or HJ80_RS15915 or HJ80_RS09505

50. Phosphatidylglycerol synthase (n-C14:1), EC 2.7.8.5
   CDP-1,2-ditetradec-7-enoylglycerol + Glycerol 3-phosphate => CMP + H+ + Phosphatidylglycerophosphate (ditetradec-7-enoyl, n-C14:1)  (cytoplasm)
   Genes: HJ80_RS15915 or HJ80_RS09505 or HJ80_RS10305

51. Phosphatidylglycerol synthase (n-C16:0), EC 2.7.8.5
   CDP-1,2-dihexadecanoylglycerol + Glycerol 3-phosphate => CMP + H+ + Phosphatidylglycerophosphate (dihexadecanoyl, n-C16:0)  (cytoplasm)
   Genes: HJ80_RS15915 or HJ80_RS09505 or HJ80_RS10305

52. Phosphatidylglycerol synthase (n-C16:1), EC 2.7.8.5
   CDP-1,2-dihexadec-9-enoylglycerol + Glycerol 3-phosphate => CMP + H+ + Phosphatidylglycerophosphate (dihexadec-9-enoyl, n-C16:1)  (cytoplasm)
   Genes: HJ80_RS15915 or HJ80_RS09505 or HJ80_RS10305

53. Phosphatidylglycerol synthase (n-C18:1), EC 2.7.8.5
   CDP-1,2-dioctadec-11-enoylglycerol + Glycerol 3-phosphate => CMP + H+ + Phosphatidylglycerophosphate (dioctadec-11-enoyl, n-C18:1)  (cytoplasm)
   Genes: HJ80_RS15915 or HJ80_RS09505 or HJ80_RS10305

54. anteisopentadecanoyl-CDPdiacylglycerolsn-glycerol-3-phosphate 3-phosphatidyltransferase, EC 2.7.8.5
   CDP-1,2-dianteisopentadecanoylglycerol (12-methyl-tetradecanoyl, anteiso-C15) + Glycerol 3-phosphate => CMP + H+ + Phosphatidylglycerophosphate (12-methyl-tetradecanoyl, anteiso-C15)  (cytoplasm)
   Genes: HJ80_RS10305 or HJ80_RS09505 or HJ80_RS15915

55. isotetradecanoyl-CDPdiacylglycerolsn-glycerol-3-phosphate 3-phosphatidyltransferase, EC 2.7.8.5
   CDP-1,2-diisotetradecanoylglycerol (12-methyl-tridecanoyl, iso-C14) + Glycerol 3-phosphate => CMP + H+ + Phosphatidylglycerophosphate (12-methyltridecanoyl, iso-C14)  (cytoplasm)
   Genes: HJ80_RS09505 or HJ80_RS15915 or HJ80_RS10305

56. isopentadecanoyl-CDPdiacylglycerolsn-glycerol-3-phosphate 3-phosphatidyltransferase, EC 2.7.8.5
   CDP-1,2-diisopentadecanoylglycerol (13-methyl-tetradecanoyl, iso-C15) + Glycerol 3-phosphate => CMP + H+ + Phosphatidylglycerophosphate (13-methyltetradecanoyl, iso-C15)  (cytoplasm)
   Genes: HJ80_RS10305 or HJ80_RS15915 or HJ80_RS09505

57. isohexadecanoyl-CDPdiacylglycerolsn-glycerol-3-phosphate 3-phosphatidyltransferase, EC 2.7.8.5
   CDP-1,2-diisohexadecanoylglycerol (14-methyl-pentadecanoyl, iso-C16) + Glycerol 3-phosphate => CMP + H+ + Phosphatidylglycerophosphate (14-methylpentadecanoyl, iso-C16)  (cytoplasm)
   Genes: HJ80_RS09505 or HJ80_RS15915 or HJ80_RS10305

58. Phosphatidylserine syntase (n-C18:0), EC 2.7.8.8
   CDP-1,2-dioctadecanoylglycerol + L-serine => CMP + H+ + phosphatidylserine (dioctadecanoyl, n-C18:0)  (cytoplasm)
   Genes: HJ80_RS12490

59. Phosphatidylserine decarboxylase (n-C18:0), EC 4.1.1.65
   H+ + phosphatidylserine (dioctadecanoyl, n-C18:0) => CO2 + phosphatidylethanolamine (dioctadecanoyl, n-C18:0)  (cytoplasm)
   Genes: HJ80_RS0123325

60. palmitoyl-1-acylglycerol-3-phosphate O-acyltransferase, EC 2.3.1.51
   1-hexadecanoyl-sn-glycerol 3-phosphate + Palmitoyl-CoA (n-C16:0CoA) => CoA + 1,2-dihexadecanoyl-sn-glycerol 3-phosphate  (cytoplasm)
   Genes: HJ80_RS08045 or HJ80_RS17530 or HJ80_RS14515 or HJ80_RS16545 or HJ80_RS14520

61. CDP-diacylglycerol synthetase (n-C16:0), EC 2.7.7.41
   CTP + H+ + 1,2-dihexadecanoyl-sn-glycerol 3-phosphate => CDP-1,2-dihexadecanoylglycerol + Diphosphate  (cytoplasm)
   Genes: HJ80_RS08950

62. Phosphatidylserine syntase (n-C16:0), EC 2.7.8.8
   CDP-1,2-dihexadecanoylglycerol + L-serine => CMP + H+ + phosphatidylserine (dihexadecanoyl, n-C16:0)  (cytoplasm)
   Genes: HJ80_RS12490

63. Phosphatidylserine decarboxylase (n-C16:0), EC 4.1.1.65
   H+ + phosphatidylserine (dihexadecanoyl, n-C16:0) => CO2 + phosphatidylethanolamine (dihexadecanoyl, n-C16:0)  (cytoplasm)
   Genes: HJ80_RS0123325

64. isotetradecanoyl-1-acylglycerol-3-phosphate O-acyltransferase, EC 2.3.1.51
   1-isotetradecanoyl-sn-glycerol 3-phosphate (12-methyl-tridecanoyl, iso-C14) + fa1coa,Iso-C14:0 CoA Isotetradecanoyl-CoA => CoA + H+ + 1,2-diisotetradecanoyl-sn-glycerol 3-phosphate (12-methyl-tridecanoyl, iso-C14)  (cytoplasm)
   Genes: HJ80_RS14520 or HJ80_RS16545 or HJ80_RS14515 or HJ80_RS17530 or HJ80_RS08045

65. isotetradecanoyl-phosphatidate cytidylyltransferase, EC 2.7.7.41
   CTP + H+ + 1,2-diisotetradecanoyl-sn-glycerol 3-phosphate (12-methyl-tridecanoyl, iso-C14) => CDP-1,2-diisotetradecanoylglycerol (12-methyl-tridecanoyl, iso-C14) + Diphosphate  (cytoplasm)
   Genes: HJ80_RS08950

66. isotetradecanoyl-CDPdiacylglycerol-serine O-phosphatidyltransferase, EC 2.7.8.8
   CDP-1,2-diisotetradecanoylglycerol (12-methyl-tridecanoyl, iso-C14) + L-serine => CMP + H+ + Phosphatidylserine (12-methyl-tridecanoyl, iso-C14)  (cytoplasm)
   Genes: HJ80_RS12490

67. isotetradecanoyl-phosphatidylserine decarboxylase, EC 4.1.1.65
   H+ + Phosphatidylserine (12-methyl-tridecanoyl, iso-C14) => CO2 + Phosphatidylethanolamine (12-methyl-tridecanoyl, iso-C14)  (cytoplasm)
   Genes: HJ80_RS0123325

68. isopentadecanoyl-1-acylglycerol-3-phosphate O-acyltransferase, EC 2.3.1.51
   1-isopentadecanoyl-sn-glycerol 3-phosphate (13-methyl-tetradecanoyl, iso-C15) + fa3coa,Iso-C15:0 CoA Isopentadecanoyl-CoA => CoA + H+ + 1,2-diisopentadecanoyl-sn-glycerol 3-phosphate (13-methyl-tetradecanoyl, iso-C15)  (cytoplasm)
   Genes: HJ80_RS14520 or HJ80_RS16545 or HJ80_RS14515 or HJ80_RS17530 or HJ80_RS08045

69. isopentadecanoyl-phosphatidate cytidylyltransferase, EC 2.7.7.41
   CTP + H+ + 1,2-diisopentadecanoyl-sn-glycerol 3-phosphate (13-methyl-tetradecanoyl, iso-C15) => CDP-1,2-diisopentadecanoylglycerol (13-methyl-tetradecanoyl, iso-C15) + Diphosphate  (cytoplasm)
   Genes: HJ80_RS08950

70. isopentadecanoyl-CDPdiacylglycerol-serine O-phosphatidyltransferase, EC 2.7.8.8
   CDP-1,2-diisopentadecanoylglycerol (13-methyl-tetradecanoyl, iso-C15) + L-serine => CMP + H+ + Phosphatidylserine (13-methyl-tetradecanoyl, iso-C15)  (cytoplasm)
   Genes: HJ80_RS12490

71. isopentadecanoyl-phosphatidylserine decarboxylase, EC 4.1.1.65
   H+ + Phosphatidylserine (13-methyl-tetradecanoyl, iso-C15) => CO2 + Phosphatidylethanolamine (13-methyl-tetradecanoyl, iso-C15)  (cytoplasm)
   Genes: HJ80_RS0123325

72. isohexadecanoyl-1-acylglycerol-3-phosphate O-acyltransferase, EC 2.3.1.51
   1-isohexadecanoyl-sn-glycerol 3-phosphate (14-methyl-pentadecanoyl, iso-C16) + fa6coa,Iso-C16:0 CoA Isohexadecanoyl-CoA => CoA + H+ + 1,2-diisohexadecanoyl-sn-glycerol 3-phosphate (14-methyl-pentadecanoyl, iso-C16)  (cytoplasm)
   Genes: HJ80_RS14520 or HJ80_RS14515 or HJ80_RS16545 or HJ80_RS08045 or HJ80_RS17530

73. isohexadecanoyl-phosphatidate cytidylyltransferase, EC 2.7.7.41
   CTP + H+ + 1,2-diisohexadecanoyl-sn-glycerol 3-phosphate (14-methyl-pentadecanoyl, iso-C16) => CDP-1,2-diisohexadecanoylglycerol (14-methyl-pentadecanoyl, iso-C16) + Diphosphate  (cytoplasm)
   Genes: HJ80_RS08950

74. isohexadecanoyl-CDPdiacylglycerol-serine O-phosphatidyltransferase, EC 2.7.8.8
   CDP-1,2-diisohexadecanoylglycerol (14-methyl-pentadecanoyl, iso-C16) + L-serine => CMP + H+ + Phosphatidylserine (14-methyl-pentadecanoyl, iso-C16)  (cytoplasm)
   Genes: HJ80_RS12490

75. isohexadecanoyl-phosphatidylserine decarboxylase, EC 4.1.1.65
   H+ + Phosphatidylserine (14-methyl-pentadecanoyl, iso-C16) => CO2 + Phosphatidylethanolamine (14-methyl-pentadecanoyl, iso-C16)  (cytoplasm)
   Genes: HJ80_RS0123325

76. anteisopentadecanoyl-1-acylglycerol-3-phosphate O-acyltransferase, EC 2.3.1.51
   1-anteisopentadecanoyl-sn-glycerol 3-phosphate (12-methyl-tetradecanoyl, anteiso-C15) + fa4coa,Anteiso-C15:0 CoA Anteisopentadecanoyl-CoA => CoA + H+ + 1,2-dianteisopentadecanoyl-sn-glycerol 3-phosphate (12-methyl-tetradecanoyl, anteiso-C15)  (cytoplasm)
   Genes: HJ80_RS14520 or HJ80_RS14515 or HJ80_RS16545 or HJ80_RS08045 or HJ80_RS17530

77. anteisopentadecanoyl-phosphatidate cytidylyltransferase, EC 2.7.7.41
   CTP + H+ + 1,2-dianteisopentadecanoyl-sn-glycerol 3-phosphate (12-methyl-tetradecanoyl, anteiso-C15) => CDP-1,2-dianteisopentadecanoylglycerol (12-methyl-tetradecanoyl, anteiso-C15) + Diphosphate  (cytoplasm)
   Genes: HJ80_RS08950

78. anteisopentadecanoyl-CDPdiacylglycerol-serine O-phosphatidyltransferase, EC 2.7.8.8
   CDP-1,2-dianteisopentadecanoylglycerol (12-methyl-tetradecanoyl, anteiso-C15) + L-serine => CMP + H+ + Phosphatidylserine (12-methyl-tetradecanoyl, anteiso-C15)  (cytoplasm)
   Genes: HJ80_RS12490

79. anteisopentadecanoyl-phosphatidylserine decarboxylase, EC 4.1.1.65
   H+ + Phosphatidylserine (12-methyl-tetradecanoyl, anteiso-C15) => CO2 + Phosphatidylethanolamine (12-methyl-tetradecanoyl, anteiso-C15)  (cytoplasm)
   Genes: HJ80_RS0123325

80. CDP-diacylglycerol synthetase (n-C12:0), EC 2.7.7.41
   CTP + H+ + 1,2-didodecanoyl-sn-glycerol 3-phosphate => CDP-1,2-didodecanoylglycerol + Diphosphate  (cytoplasm)
   Genes: HJ80_RS08950

81. Phosphatidylserine syntase (n-C12:0), EC 2.7.8.8
   CDP-1,2-didodecanoylglycerol + L-serine => CMP + H+ + phosphatidylserine (didodecanoyl, n-C12:0)  (cytoplasm)
   Genes: HJ80_RS12490

82. Phosphatidylserine decarboxylase (n-C12:0), EC 4.1.1.65
   H+ + phosphatidylserine (didodecanoyl, n-C12:0) => CO2 + phosphatidylethanolamine (didodecanoyl, n-C12:0)  (cytoplasm)
   Genes: HJ80_RS0123325

83. 1-tetradecanoyl-sn-glycerol 3-phosphate O-acyltransferase (n-C14:0), EC 2.3.1.51
   1-tetradecanoyl-sn-glycerol 3-phosphate + Myristoyl-ACP (n-C14:0ACP) => acyl carrier protein + 1,2-ditetradecanoyl-sn-glycerol 3-phosphate  (cytoplasm)
   Genes: HJ80_RS17530 or HJ80_RS08045 or HJ80_RS16545 or HJ80_RS14515 or HJ80_RS14520

84. 1-tetradec-7-enoyl-sn-glycerol 3-phosphate O-acyltransferase (n-C14:1), EC 2.3.1.51
   1-tetradec-7-enoyl-sn-glycerol 3-phosphate + cis-tetradec-7-enoyl-[acyl-carrier protein] (n-C14:1) => acyl carrier protein + 1,2-ditetradec-7-enoyl-sn-glycerol 3-phosphate  (cytoplasm)
   Genes: HJ80_RS17530 or HJ80_RS08045 or HJ80_RS14520 or HJ80_RS16545 or HJ80_RS14515

85. CDP-diacylglycerol synthetase (n-C14:1), EC 2.7.7.41
   CTP + H+ + 1,2-ditetradec-7-enoyl-sn-glycerol 3-phosphate => CDP-1,2-ditetradec-7-enoylglycerol + Diphosphate  (cytoplasm)
   Genes: HJ80_RS08950

86. Phosphatidylserine syntase (n-C14:1), EC 2.7.8.8
   CDP-1,2-ditetradec-7-enoylglycerol + L-serine => CMP + H+ + phosphatidylserine (ditetradec-7-enoyl, n-C14:1)  (cytoplasm)
   Genes: HJ80_RS12490

87. Phosphatidylserine decarboxylase (n-C14:1), EC 4.1.1.65
   H+ + phosphatidylserine (ditetradec-7-enoyl, n-C14:1) => CO2 + phosphatidylethanolamine (ditetradec-7-enoyl, n-C14:1)  (cytoplasm)
   Genes: HJ80_RS0123325

88. 1-hexadecanoyl-sn-glycerol 3-phosphate O-acyltransferase (n-C16:0), EC 2.3.1.51
   1-hexadecanoyl-sn-glycerol 3-phosphate + Palmitoyl-ACP (n-C16:0ACP) => acyl carrier protein + 1,2-dihexadecanoyl-sn-glycerol 3-phosphate  (cytoplasm)
   Genes: HJ80_RS17530 or HJ80_RS08045 or HJ80_RS16545 or HJ80_RS14515 or HJ80_RS14520

89. 1-hexadec-7-enoyl-sn-glycerol 3-phosphate O-acyltransferase (n-C16:1), EC 2.3.1.51
   1-hexadec-9-enoyl-sn-glycerol 3-phosphate + cis-hexadec-9-enoyl-[acyl-carrier protein] (n-C16:1) => acyl carrier protein + 1,2-dihexadec-9-enoyl-sn-glycerol 3-phosphate  (cytoplasm)
   Genes: HJ80_RS08045 or HJ80_RS17530 or HJ80_RS14520 or HJ80_RS14515 or HJ80_RS16545

90. CDP-diacylglycerol synthetase (n-C16:1), EC 2.7.7.41
   CTP + H+ + 1,2-dihexadec-9-enoyl-sn-glycerol 3-phosphate => CDP-1,2-dihexadec-9-enoylglycerol + Diphosphate  (cytoplasm)
   Genes: HJ80_RS08950

91. Phosphatidylserine syntase (n-C16:1), EC 2.7.8.8
   CDP-1,2-dihexadec-9-enoylglycerol + L-serine => CMP + H+ + phosphatidylserine (dihexadec-9-enoyl, n-C16:1)  (cytoplasm)
   Genes: HJ80_RS12490

92. Phosphatidylserine decarboxylase (n-C16:1), EC 4.1.1.65
   H+ + phosphatidylserine (dihexadec-9-enoyl, n-C16:1) => CO2 + phosphatidylethanolamine (dihexadec-9enoyl, n-C16:1)  (cytoplasm)
   Genes: HJ80_RS0123325

93. 1-octadecanoyl-sn-glycerol 3-phosphate O-acyltransferase (n-C18:0), EC 2.3.1.51
   1-octadecanoyl-sn-glycerol 3-phosphate + Octadecanoyl-ACP (n-C18:0ACP) => acyl carrier protein + 1,2-dioctadecanoyl-sn-glycerol 3-phosphate  (cytoplasm)
   Genes: HJ80_RS14520 or HJ80_RS14515 or HJ80_RS16545 or HJ80_RS08045 or HJ80_RS17530

94. 1-octadec-7-enoyl-sn-glycerol 3-phosphate O-acyltransferase (n-C18:1), EC 2.3.1.51
   1-octadec-11-enoyl-sn-glycerol 3-phosphate + cis-octadec-11-enoyl-[acyl-carrier protein] (n-C18:1) => acyl carrier protein + 1,2-dioctadec-11-enoyl-sn-glycerol 3-phosphate  (cytoplasm)
   Genes: HJ80_RS17530 or HJ80_RS08045 or HJ80_RS16545 or HJ80_RS14515 or HJ80_RS14520

95. CDP-diacylglycerol synthetase (n-C18:1), EC 2.7.7.41
   CTP + H+ + 1,2-dioctadec-11-enoyl-sn-glycerol 3-phosphate => CDP-1,2-dioctadec-11-enoylglycerol + Diphosphate  (cytoplasm)
   Genes: HJ80_RS08950

96. Phosphatidylserine syntase (n-C18:1), EC 2.7.8.8
   CDP-1,2-dioctadec-11-enoylglycerol + L-serine => CMP + H+ + phosphatidylserine (dioctadec-11-enoyl, n-C18:1)  (cytoplasm)
   Genes: HJ80_RS12490

97. Phosphatidylserine decarboxylase (n-C18:1), EC 4.1.1.65
   H+ + phosphatidylserine (dioctadec-11-enoyl, n-C18:1) => CO2 + phosphatidylethanolamine (dioctadec-11-enoyl, n-C18:1)  (cytoplasm)
   Genes: HJ80_RS0123325

98. 6-carboxyhexanoate-CoA ligase, EC 6.2.1.14
   ATP + CoA + Pimelate => AMP + Pimeloyl-CoA + Diphosphate  (cytoplasm)

99. diacylglycerol kinase (n-C18:0), EC 2.7.1.107
   1,2-Diacyl-sn-glycerol (dioctadecanoyl, n-C18:0) + ATP => ADP + H+ + 1,2-dioctadecanoyl-sn-glycerol 3-phosphate  (cytoplasm)

100. Glycerophosphodiester Phosphodiesterase (Glycerophosphocholine), EC 3.1.4.2, 3.1.4.46
   sn-Glycero-3-phosphocholine + H2O => Choline + Glycerol 3-phosphate + H+  (cytoplasm)
   Genes: HJ80_RS12810 or HJ80_RS14730

101. Lysophospholipase L1 (2-acylglycerophosphotidate, n-C12:0), EC 3.1.1.5
   1-acyl-sn-glycerol 3-phosphate(2-) + H2O => laurate + Glycerol 3-phosphate + H+  (cytoplasm)
   Genes: HJ80_RS09065 or HJ80_RS01910 or HJ80_RS02390

102. Lysophospholipase L1 (2-acylglycerophosphotidate, n-C14:0), EC 3.1.1.5
   1-tetradecanoyl-sn-glycerol 3-phosphate + H2O => Glycerol 3-phosphate + H+ + tetradecanoate (n-C14:0)  (cytoplasm)
   Genes: HJ80_RS09065 or HJ80_RS01910 or HJ80_RS02390

103. Lysophospholipase L1 (2-acylglycerophosphotidate, n-C14:1), EC 3.1.1.5
   1-tetradec-7-enoyl-sn-glycerol 3-phosphate + H2O => Glycerol 3-phosphate + H+ + tetradecenoate (n-C14:1)  (cytoplasm)
   Genes: HJ80_RS02390 or HJ80_RS01910 or HJ80_RS09065

104. Lysophospholipase L1 (2-acylglycerophosphotidate, n-C16:0), EC 3.1.1.5
   1-hexadecanoyl-sn-glycerol 3-phosphate + H2O => Glycerol 3-phosphate + H+ + Hexadecanoate (n-C16:0)  (cytoplasm)
   Genes: HJ80_RS09065 or HJ80_RS01910 or HJ80_RS02390

105. Lysophospholipase L1 (2-acylglycerophosphotidate, n-C16:1), EC 3.1.1.5
   1-hexadec-9-enoyl-sn-glycerol 3-phosphate + H2O => Glycerol 3-phosphate + H+ + Hexadecenoate (n-C16:1)  (cytoplasm)
   Genes: HJ80_RS09065 or HJ80_RS01910 or HJ80_RS02390

106. Lysophospholipase L1 (2-acylglycerophosphotidate, n-C18:0), EC 3.1.1.5
   1-octadecanoyl-sn-glycerol 3-phosphate + H2O => Glycerol 3-phosphate + H+ + octadecanoate (n-C18:0)  (cytoplasm)
   Genes: HJ80_RS09065 or HJ80_RS01910 or HJ80_RS02390

107. Lysophospholipase L1 (2-acylglycerophosphotidate, n-C18:1), EC 3.1.1.5
   1-octadec-11-enoyl-sn-glycerol 3-phosphate + H2O => Glycerol 3-phosphate + H+ + octadecenoate (n-C18:1)  (cytoplasm)
   Genes: HJ80_RS02390 or HJ80_RS01910 or HJ80_RS09065

108. Lysophospholipase L1 (2-acylglycerophosphoethanolamine, n-C12:0), EC 3.1.1.5
   1-Acyl-sn-glycero-3-phosphoethanolamine (n-C12:0) + H2O => laurate + sn-Glycero-3-phosphoethanolamine + H+  (cytoplasm)
   Genes: HJ80_RS09065 or HJ80_RS02390 or HJ80_RS01910

109. Glycerophosphodiester phosphodiesterase (Glycerophosphoethanolamine), EC 3.1.4.46
   sn-Glycero-3-phosphoethanolamine + H2O => Ethanolamine + Glycerol 3-phosphate + H+  (cytoplasm)
   Genes: HJ80_RS12810 or HJ80_RS14730

110. Lysophospholipase L1 (2-acylglycerophosphoethanolamine, n-C14:0), EC 3.1.1.5
   1-Acyl-sn-glycero-3-phosphoethanolamine (n-C14:0) + H2O => sn-Glycero-3-phosphoethanolamine + H+ + tetradecanoate (n-C14:0)  (cytoplasm)
   Genes: HJ80_RS01910 or HJ80_RS02390 or HJ80_RS09065

111. Lysophospholipase L1 (2-acylglycerophosphoethanolamine, n-C14:1), EC 3.1.1.5
   1-Acyl-sn-glycero-3-phosphoethanolamine (n-C14:1) + H2O => sn-Glycero-3-phosphoethanolamine + H+ + tetradecenoate (n-C14:1)  (cytoplasm)
   Genes: HJ80_RS09065 or HJ80_RS01910 or HJ80_RS02390

112. Lysophospholipase L1 (2-acylglycerophosphoethanolamine, n-C16:0), EC 3.1.1.5
   1-Acyl-sn-glycero-3-phosphoethanolamine (n-C16:0) + H2O => sn-Glycero-3-phosphoethanolamine + H+ + Hexadecanoate (n-C16:0)  (cytoplasm)
   Genes: HJ80_RS09065 or HJ80_RS01910 or HJ80_RS02390

113. Lysophospholipase L1 (2-acylglycerophosphoethanolamine, n-C16:1), EC 3.1.1.5
   1-Acyl-sn-glycero-3-phosphoethanolamine (n-C16:1) + H2O => sn-Glycero-3-phosphoethanolamine + H+ + Hexadecenoate (n-C16:1)  (cytoplasm)
   Genes: HJ80_RS02390 or HJ80_RS01910 or HJ80_RS09065

114. Lysophospholipase L1 (2-acylglycerophosphoethanolamine, n-C18:0), EC 3.1.1.5
   1-Acyl-sn-glycero-3-phosphoethanolamine (n-C18:0) + H2O => sn-Glycero-3-phosphoethanolamine + H+ + octadecanoate (n-C18:0)  (cytoplasm)
   Genes: HJ80_RS09065 or HJ80_RS02390 or HJ80_RS01910

115. Lysophospholipase L1 (2-acylglycerophosphoethanolamine, n-C18:1), EC 3.1.1.5
   1-Acyl-sn-glycero-3-phosphoethanolamine (n-C18:1) + H2O => sn-Glycero-3-phosphoethanolamine + H+ + octadecenoate (n-C18:1)  (cytoplasm)
   Genes: HJ80_RS01910 or HJ80_RS02390 or HJ80_RS09065

116. Lysophospholipase L1 (2-acylglycerophosphoglycerol, n-C12:0), EC 3.1.1.5
   1-Acyl-sn-glycero-3-phosphoglycerol (n-C12:0) + H2O => laurate + Glycerophosphoglycerol + H+  (cytoplasm)
   Genes: HJ80_RS02390 or HJ80_RS01910 or HJ80_RS09065

117. Glycerophosphodiester phosphodiesterase (Glycerophosphoglycerol), EC 3.1.4.46
   Glycerophosphoglycerol + H2O => Glycerol 3-phosphate + Glycerol + H+  (cytoplasm)
   Genes: HJ80_RS14730 or HJ80_RS12810

118. Lysophospholipase L1 (2-acylglycerophosphoglycerol, n-C14:0), EC 3.1.1.5
   1-Acyl-sn-glycero-3-phosphoglycerol (n-C14:0) + H2O => Glycerophosphoglycerol + H+ + tetradecanoate (n-C14:0)  (cytoplasm)
   Genes: HJ80_RS01910 or HJ80_RS02390 or HJ80_RS09065

119. Lysophospholipase L1 (2-acylglycerophosphoglycerol, n-C14:1), EC 3.1.1.5
   1-Acyl-sn-glycero-3-phosphoglycerol (n-C14:1) + H2O => Glycerophosphoglycerol + H+ + tetradecenoate (n-C14:1)  (cytoplasm)
   Genes: HJ80_RS09065 or HJ80_RS01910 or HJ80_RS02390

120. Lysophospholipase L1 (2-acylglycerophosphoglycerol, n-C16:0), EC 3.1.1.5
   1-Acyl-sn-glycero-3-phosphoglycerol (n-C16:0) + H2O => Glycerophosphoglycerol + H+ + Hexadecanoate (n-C16:0)  (cytoplasm)
   Genes: HJ80_RS09065 or HJ80_RS02390 or HJ80_RS01910

121. Lysophospholipase L1 (2-acylglycerophosphoglycerol, n-C16:1), EC 3.1.1.5
   1-Acyl-sn-glycero-3-phosphoglycerol (n-C16:1) + H2O => Glycerophosphoglycerol + H+ + Hexadecenoate (n-C16:1)  (cytoplasm)
   Genes: HJ80_RS09065 or HJ80_RS01910 or HJ80_RS02390

122. Lysophospholipase L1 (2-acylglycerophosphoglycerol, n-C18:0), EC 3.1.1.5
   1-Acyl-sn-glycero-3-phosphoglycerol (n-C18:0) + H2O => Glycerophosphoglycerol + H+ + octadecanoate (n-C18:0)  (cytoplasm)
   Genes: HJ80_RS09065 or HJ80_RS02390 or HJ80_RS01910

123. Lysophospholipase L1 (2-acylglycerophosphoglycerol, n-C18:1), EC 3.1.1.5
   1-Acyl-sn-glycero-3-phosphoglycerol (n-C18:1) + H2O => Glycerophosphoglycerol + H+ + octadecenoate (n-C18:1)  (cytoplasm)
   Genes: HJ80_RS01910 or HJ80_RS02390 or HJ80_RS09065

124. Lysophospholipase L2 (2-acylglycerophosphotidate, n-C12:0), EC 3.1.1.5
   2-dodecanoyl-sn-glycerol 3-phosphate + H2O => laurate + Glycerol 3-phosphate + 2 H+  (cytoplasm)
   Genes: HJ80_RS09065 or HJ80_RS01910 or HJ80_RS02390

125. Lysophospholipase L2 (2-acylglycerophosphotidate, n-C14:0), EC 3.1.1.5
   2-tetradecanoyl-sn-glycerol 3-phosphate + H2O => Glycerol 3-phosphate + 2 H+ + tetradecanoate (n-C14:0)  (cytoplasm)
   Genes: HJ80_RS02390 or HJ80_RS01910 or HJ80_RS09065

126. Lysophospholipase L2 (2-acylglycerophosphotidate, n-C14:1), EC 3.1.1.5
   2-tetradec-7-enoyl-sn-glycerol 3-phosphate + H2O => Glycerol 3-phosphate + 2 H+ + tetradecenoate (n-C14:1)  (cytoplasm)
   Genes: HJ80_RS01910 or HJ80_RS02390 or HJ80_RS09065

127. Lysophospholipase L2 (2-acylglycerophosphotidate, n-C16:0), EC 3.1.1.5
   2-hexadecanoyl-sn-glycerol 3-phosphate + H2O => Glycerol 3-phosphate + 2 H+ + Hexadecanoate (n-C16:0)  (cytoplasm)
   Genes: HJ80_RS01910 or HJ80_RS02390 or HJ80_RS09065

128. Lysophospholipase L2 (2-acylglycerophosphotidate, n-C16:1), EC 3.1.1.5
   2-hexadec-9-enoyl-sn-glycerol 3-phosphate + H2O => Glycerol 3-phosphate + 2 H+ + Hexadecenoate (n-C16:1)  (cytoplasm)
   Genes: HJ80_RS09065 or HJ80_RS01910 or HJ80_RS02390

129. Lysophospholipase L2 (2-acylglycerophosphotidate, n-C18:0), EC 3.1.1.5
   2-octadecanoyl-sn-glycerol 3-phosphate + H2O => Glycerol 3-phosphate + 2 H+ + octadecanoate (n-C18:0)  (cytoplasm)
   Genes: HJ80_RS09065 or HJ80_RS02390 or HJ80_RS01910

130. Lysophospholipase L2 (2-acylglycerophosphotidate, n-C18:1), EC 3.1.1.5
   2-octadec-11-enoyl-sn-glycerol 3-phosphate + H2O => Glycerol 3-phosphate + 2 H+ + octadecenoate (n-C18:1)  (cytoplasm)
   Genes: HJ80_RS02390 or HJ80_RS01910 or HJ80_RS09065

131. Lysophospholipase L2 (2-acylglycerophosphoethanolamine, n-C12:0), EC 3.1.1.5
   2-Acyl-sn-glycero-3-phosphoethanolamine (n-C12:0) + H2O => laurate + sn-Glycero-3-phosphoethanolamine + H+  (cytoplasm)
   Genes: HJ80_RS02390 or HJ80_RS01910 or HJ80_RS09065

132. Lysophospholipase L2 (2-acylglycerophosphoethanolamine, n-C14:0), EC 3.1.1.5
   2-Acyl-sn-glycero-3-phosphoethanolamine (n-C14:0) + H2O => sn-Glycero-3-phosphoethanolamine + H+ + tetradecanoate (n-C14:0)  (cytoplasm)
   Genes: HJ80_RS02390 or HJ80_RS01910 or HJ80_RS09065

133. Lysophospholipase L2 (2-acylglycerophosphoethanolamine, n-C14:1), EC 3.1.1.5
   2-Acyl-sn-glycero-3-phosphoethanolamine (n-C14:1) + H2O => sn-Glycero-3-phosphoethanolamine + H+ + tetradecenoate (n-C14:1)  (cytoplasm)
   Genes: HJ80_RS02390 or HJ80_RS01910 or HJ80_RS09065

134. Lysophospholipase L2 (2-acylglycerophosphoethanolamine, n-C16:0), EC 3.1.1.5
   2-Acyl-sn-glycero-3-phosphoethanolamine (n-C16:0) + H2O => sn-Glycero-3-phosphoethanolamine + H+ + Hexadecanoate (n-C16:0)  (cytoplasm)
   Genes: HJ80_RS09065 or HJ80_RS01910 or HJ80_RS02390

135. Lysophospholipase L2 (2-acylglycerophosphoethanolamine, n-C16:1), EC 3.1.1.5
   2-Acyl-sn-glycero-3-phosphoethanolamine (n-C16:1) + H2O => sn-Glycero-3-phosphoethanolamine + H+ + Hexadecenoate (n-C16:1)  (cytoplasm)
   Genes: HJ80_RS02390 or HJ80_RS01910 or HJ80_RS09065

136. Lysophospholipase L2 (2-acylglycerophosphoethanolamine, n-C18:0), EC 3.1.1.5
   2-Acyl-sn-glycero-3-phosphoethanolamine (n-C18:0) + H2O => sn-Glycero-3-phosphoethanolamine + H+ + octadecanoate (n-C18:0)  (cytoplasm)
   Genes: HJ80_RS01910 or HJ80_RS02390 or HJ80_RS09065

137. Lysophospholipase L2 (2-acylglycerophosphoethanolamine, n-C18:1), EC 3.1.1.5
   2-Acyl-sn-glycero-3-phosphoethanolamine (n-C18:1) + H2O => sn-Glycero-3-phosphoethanolamine + H+ + octadecenoate (n-C18:1)  (cytoplasm)
   Genes: HJ80_RS09065 or HJ80_RS01910 or HJ80_RS02390

138. Lysophospholipase L2 (2-acylglycerophosphoglycerol, n-C12:0), EC 3.1.1.5
   2-Acyl-sn-glycero-3-phosphoglycerol (n-C12:0) + H2O => laurate + Glycerophosphoglycerol + H+  (cytoplasm)
   Genes: HJ80_RS09065 or HJ80_RS02390 or HJ80_RS01910

139. Lysophospholipase L2 (2-acylglycerophosphoglycerol, n-C14:0), EC 3.1.1.5
   2-Acyl-sn-glycero-3-phosphoglycerol (n-C14:0) + H2O => Glycerophosphoglycerol + H+ + tetradecanoate (n-C14:0)  (cytoplasm)
   Genes: HJ80_RS01910 or HJ80_RS02390 or HJ80_RS09065

140. Lysophospholipase L2 (2-acylglycerophosphoglycerol, n-C14:1), EC 3.1.1.5
   2-Acyl-sn-glycero-3-phosphoglycerol (n-C14:1) + H2O => Glycerophosphoglycerol + H+ + tetradecenoate (n-C14:1)  (cytoplasm)
   Genes: HJ80_RS09065 or HJ80_RS02390 or HJ80_RS01910

141. Lysophospholipase L2 (2-acylglycerophosphoglycerol, n-C16:0), EC 3.1.1.5
   2-Acyl-sn-glycero-3-phosphoglycerol (n-C16:0) + H2O => Glycerophosphoglycerol + H+ + Hexadecanoate (n-C16:0)  (cytoplasm)
   Genes: HJ80_RS01910 or HJ80_RS02390 or HJ80_RS09065

142. Lysophospholipase L2 (2-acylglycerophosphoglycerol, n-C16:1), EC 3.1.1.5
   2-Acyl-sn-glycero-3-phosphoglycerol (n-C16:1) + H2O => Glycerophosphoglycerol + H+ + Hexadecenoate (n-C16:1)  (cytoplasm)
   Genes: HJ80_RS09065 or HJ80_RS01910 or HJ80_RS02390

143. Lysophospholipase L2 (2-acylglycerophosphoglycerol, n-C18:0), EC 3.1.1.5
   2-Acyl-sn-glycero-3-phosphoglycerol (n-C18:0) + H2O => Glycerophosphoglycerol + H+ + octadecanoate (n-C18:0)  (cytoplasm)
   Genes: HJ80_RS01910 or HJ80_RS02390 or HJ80_RS09065

144. Lysophospholipase L2 (2-acylglycerophosphoglycerol, n-C18:1), EC 3.1.1.5
   2-Acyl-sn-glycero-3-phosphoglycerol (n-C18:1) + H2O => Glycerophosphoglycerol + H+ + octadecenoate (n-C18:1)  (cytoplasm)
   Genes: HJ80_RS09065 or HJ80_RS01910 or HJ80_RS02390

Subsystem: Glycerophospholipid metabolism